One subsystem of Lactobacillus taiwanensis strain 601c (Tjmoutinho/Lactobacillus), a genome-scale metabolic model of Lactobacillus taiwanensis: 3 reactions and 2 genes.
The model file names no subsystems; reactions are grouped by the subsystem or pathway that their identifiers have in BiGG, VMH, KEGG or MetaCyc, so a group may be only a fragment of its pathway.

1. beta-D-Galactosyl-1,4-beta-D-glucosylceramide galactohydrolase, EC 3.2.1.23
   H2O + LacCer <=> Galactose + Glucocerebroside  (cytosol)
   Genes: 508451_._8_._peg_._473

2. beta-D-Galactosyl-1,4-beta-D-glucosylceramide galactohydrolase, EC 3.2.1.23
   H2O + LacCer <=> beta D-Galactose + Glucocerebroside  (cytosol)
   Genes: 508451_._8_._peg_._473

3. Sphingomyelin cholinephosphohydrolase, EC 3.1.4.12
   H2O + Sphingomyelin <=> H+ + Ceramide + Phosphocholine  (cytosol)
   Genes: 508451_._8_._peg_._177

Genes: 508451_._8_._peg_._473, 508451_._8_._peg_._177

Subsystem: Sphingolipid metabolism